# Cardiolipin Biosynthesis CL(18:2(9Z,12Z)/16:1(9Z)/18:2(9Z,12Z)/18:2(9Z,12Z)) (SMP0071189, PW072205)

Organism: Mus musculus
Category: Metabolic
Propagated by homology from PW030170

## Reactions
1. NADH + Dihydroxyacetone phosphate + Hydrogen Ion => NAD + Glycerol 3-phosphate; catalysed by Glycerol-3-phosphate dehydrogenase [NAD(+)], cytoplasmic (Gpd1)
2. Linoleoyl-CoA + Glycerol 3-phosphate => Coenzyme A + LPA(18:2(9Z,12Z)/0:0); catalysed by Glycerol-3-phosphate acyltransferase 1, mitochondrial (Gpam)
3. LPA(18:2(9Z,12Z)/0:0) + Palmitoleyl-CoA => Coenzyme A + PA(18:2(9Z,12Z)/16:1(9Z)); catalysed by 1-acyl-sn-glycerol-3-phosphate acyltransferase epsilon (Agpat5)
4. Transport: PA(18:2(9Z,12Z)/16:1(9Z)) [Mitochondrial Outer Membrane] => PA(18:2(9Z,12Z)/16:1(9Z)) [Mitochondrial Inner Membrane]
5. Cytidine triphosphate + PA(18:2(9Z,12Z)/16:1(9Z)) => CDP-DG(18:2(9Z,12Z)/16:1(9Z)) + Pyrophosphate; catalysed by Phosphatidate cytidylyltransferase 2 (Cds2); EC 2.7.7.41
6. CDP-DG(18:2(9Z,12Z)/16:1(9Z)) + Glycerol 3-phosphate => Cytidine monophosphate + PGP(18:2(9Z,12Z)/16:1(9Z)); catalysed by CDP-diacylglycerol--glycerol-3-phosphate 3-phosphatidyltransferase, mitochondrial (Pgs1); EC 2.7.8.5
7. Water + PGP(18:2(9Z,12Z)/16:1(9Z)) => PG(18:2(9Z,12Z)/16:1(9Z)) + Phosphate; catalysed by Phosphatidylglycerophosphatase and protein-tyrosine phosphatase 1 (Ptpmt1)
8. PG(18:2(9Z,12Z)/16:1(9Z)) + CDP-DG(18:2(9Z,12Z)/18:2(9Z,12Z)) => Cytidine monophosphate + CL(18:2(9Z,12Z)/16:1(9Z)/18:2(9Z,12Z)/18:2(9Z,12Z)); catalysed by Cardiolipin synthase (CMP-forming) (Crls1)

## Linked pathways
Glycolysis via Dihydroxyacetone phosphate

## Proteins
Glycerol-3-phosphate acyltransferase 1, mitochondrial (Gpam, Q61586); Phosphatidylglycerophosphatase and protein-tyrosine phosphatase 1 (Ptpmt1, Q66GT5); CDP-diacylglycerol--glycerol-3-phosphate 3-phosphatidyltransferase, mitochondrial (Pgs1, Q8BHF7); Phosphatidate cytidylyltransferase 2 (Cds2, Q99L43); 1-acyl-sn-glycerol-3-phosphate acyltransferase epsilon (Agpat5, Q9D1E8); Cardiolipin synthase (CMP-forming) (Crls1, Q80ZM8); Glycerol-3-phosphate dehydrogenase [NAD(+)], cytoplasmic (Gpd1, P13707)

## Metabolites
CDP-DG(18:2(9Z,12Z)/16:1(9Z)); CDP-DG(18:2(9Z,12Z)/18:2(9Z,12Z)); CL(18:2(9Z,12Z)/16:1(9Z)/18:2(9Z,12Z)/18:2(9Z,12Z)); Coenzyme A; Cytidine monophosphate; Cytidine triphosphate; Dihydroxyacetone phosphate; Glycerol 3-phosphate; Hydrogen Ion; LPA(18:2(9Z,12Z)/0:0); Linoleoyl-CoA; NAD; NADH; PA(18:2(9Z,12Z)/16:1(9Z)); PG(18:2(9Z,12Z)/16:1(9Z)); PGP(18:2(9Z,12Z)/16:1(9Z)); Palmitoleyl-CoA; Phosphate; Pyrophosphate; Water

## Summary
Cardiolipin (CL) is an important component of the inner mitochondrial membrane where it constitutes about 20% of the total lipid composition. It is essential for the optimal function of numerous enzymes that are involved in mitochondrial energy metabolism (Wikipedia). Cardiolipin biosynthesis occurs mainly in the mitochondria, but there also exists an alternative synthesis route for CDP-diacylglycerol that takes place in the endoplasmic reticulum. This second route may supplement this pathway. All membrane-localized enzymes are coloured dark green in the image. First, dihydroxyacetone phosphate (or glycerone phosphate) from glycolysis is used by the cytosolic enzyme glycerol-3-phosphate dehydrogenase [NAD(+)] to synthesize sn-glycerol 3-phosphate. Second, the mitochondrial outer membrane enzyme glycerol-3-phosphate acyltransferase esterifies an acyl-group to the sn-1 position of sn-glycerol 3-phosphate to form 1-acyl-sn-glycerol 3-phosphate (lysophosphatidic acid or LPA). Third, the enzyme 1-acyl-sn-glycerol-3-phosphate acyltransferase converts LPA into phosphatidic acid (PA or 1,2-diacyl-sn-glycerol 3-phosphate) by esterifying an acyl-group to the sn-2 position of the glycerol backbone. PA is then transferred to the inner mitochondrial membrane to continue cardiolipin synthesis. Fourth, magnesium-dependent phosphatidate cytidylyltransferase catalyzes the conversion of PA into CDP-diacylglycerol. Fifth, CDP-diacylglycerol--glycerol-3-phosphate 3-phosphatidyltransferase synthesizes phosphatidylglycerophosphate (PGP). Sixth, phosphatidylglycerophosphatase and protein-tyrosine phosphatase dephosphorylates PGP to form phosphatidylglycerol (PG). Last, cardiolipin synthase catalyzes the synthesis of cardiolipin by transferring a phosphatidyl group from a second CDP-diacylglycerol to PG. It requires a divalent metal cation cofactor.

## References
PMID 22409430